output_orthofinder_from_LF82 (PaulineGHG/aucomana): L-valine biosynthesis
Organism: an organism or community that the file does not name
4 reactions and 9 genes.

reaction | equation | compartment | EC | gene rule | PMID
acetolactate synthase isozyme I | H+ + 2 pyruvate => (S)-2-acetolactate + CO2 | cytosol | - | (EC042_4026) or (EC042_4025) or (EC042_0080) or (EC042_4147) or (EC042_0079) or (EC042_4146) | -
Ketol-acid reductoisomerase | (S)-2-acetolactate + NADPH + H+ => (2R)-2,3-dihydroxy-3-methylbutanoate + NADP+ | cytosol | - | EC042_4152 | -
Dihydroxy-acid dehydratase | (2R)-2,3-dihydroxy-3-methylbutanoate => H2O + 3-methyl-2-oxobutanoate | cytosol | - | EC042_4149 | -
Branched-chain-amino-acid aminotransferase | L-valine + 2-oxoglutarate <=> L-glutamate + 3-methyl-2-oxobutanoate | cytosol | - | EC042_4148 | -